# Metabolic pathways - Roseivivax marinus (part 3 of 7)
KEGG pathway rmh01100
Organism: Roseivivax marinus (Prokaryotes > Bacteria > Alphaproteobacteria > Roseivivax)
Derived from the reference map by orthology, which does not show that the pathway is active here.

Lipoic acid biosynthesis, plants and bacteria, octanoyl-ACP => dihydrolipoyl-E2/H (module M00881, complete in this genome)
1. Octanoyl-[acp] <=> [Lipoyl-carrier protein E2]-N6-octanoyl-L-lysine. Octanoyl-[acp] + Lipoyl-carrier protein E2 <=> [Lipoyl-carrier protein E2]-N6-octanoyl-L-lysine + Acyl-carrier protein (R12427, EC 2.3.1.181). Catalysed by lipoyl(octanoyl) transferase: lipB (LVO79_10075).
2. [Lipoyl-carrier protein E2]-N6-octanoyl-L-lysine <=> Enzyme N6-(dihydrolipoyl)lysine. [Lipoyl-carrier protein E2]-N6-octanoyl-L-lysine + [Fe-S] cluster scaffold protein carrying a [4Fe-4S]2+ cluster + 2 S-Adenosyl-L-methionine + 2 Reduced [2Fe-2S] ferredoxin + 8 H+ <=> Enzyme N6-(dihydrolipoyl)lysine + [Fe-S] cluster scaffold protein + 2 Hydrogen sulfide + 4 Fe2+ + 2 L-Methionine + 2 5'-Deoxyadenosine + 2 Oxidized [2Fe-2S] ferredoxin (R12423, EC 2.8.1.8). Catalysed by lipoyl synthase: lipA (LVO79_06425).
3. From the substrate of step 1: Octanoyl-[acp] <=> [Glycine cleavage system H]-N6-octanoyl-L-lysine. Octanoyl-[acp] + Glycine cleavage system H <=> [Glycine cleavage system H]-N6-octanoyl-L-lysine + Acyl-carrier protein (R12428, EC 2.3.1.181). Catalysed by lipoyl(octanoyl) transferase: lipB.
4. [Glycine cleavage system H]-N6-octanoyl-L-lysine <=> Dihydrolipoylprotein. [Glycine cleavage system H]-N6-octanoyl-L-lysine + [Fe-S] cluster scaffold protein carrying a [4Fe-4S]2+ cluster + 2 S-Adenosyl-L-methionine + 2 Reduced [2Fe-2S] ferredoxin + 8 H+ <=> Dihydrolipoylprotein + [Fe-S] cluster scaffold protein + 2 Hydrogen sulfide + 4 Fe2+ + 2 L-Methionine + 2 5'-Deoxyadenosine + 2 Oxidized [2Fe-2S] ferredoxin (R12424, EC 2.8.1.8). Catalysed by lipoyl synthase: lipA.

Guanine ribonucleotide degradation, GMP => Urate (module M00959, complete in this genome)
1. GMP <=> Guanosine. GMP + H2O <=> Guanosine + Orthophosphate (R01227, EC 3.1.3.5). Catalysed by 5'/3'-nucleotidase: surE; 5'-nucleotidase / UDP-sugar diphosphatase: LVO79_01550.
2. Guanosine <=> Guanine. Guanosine + Orthophosphate <=> Guanine + alpha-D-Ribose 1-phosphate (R02147, EC 2.4.2.1). Catalysed by purine-nucleoside phosphorylase: deoD; purine-nucleoside/S-methyl-5'-thioadenosine phosphorylase / adenosine deaminase: pgeF.
3. Guanine <=> Xanthine. Guanine + H2O <=> Xanthine + Ammonia (R01676, EC 3.5.4.3). Catalysed by guanine deaminase: guaD (LVO79_04655).
4. Xanthine <=> Urate. Reaction R02103 (LVO79_07840, LVO79_18940, LVO79_07845, LVO79_18935, xdhA, LVO79_12450, LVO79_07850, paoA), as in step 7 of module M00958.

Thiamine salvage pathway, HMP/HET => TMP (module M00899, complete in this genome)
1. 5-(2-Hydroxyethyl)-4-methylthiazole <=> 4-Methyl-5-(2-phosphooxyethyl)thiazole. ATP + 5-(2-Hydroxyethyl)-4-methylthiazole <=> ADP + 4-Methyl-5-(2-phosphooxyethyl)thiazole (R04448, EC 2.7.1.50). Catalysed by hydroxyethylthiazole kinase: thiM (LVO79_20430).
2. New starting compound: 4-Amino-5-hydroxymethyl-2-methylpyrimidine <=> 4-Amino-2-methyl-5-(phosphooxymethyl)pyrimidine. ATP + 4-Amino-5-hydroxymethyl-2-methylpyrimidine <=> ADP + 4-Amino-2-methyl-5-(phosphooxymethyl)pyrimidine (R03471, EC 2.7.1.49). Catalysed by hydroxymethylpyrimidine/phosphomethylpyrimidine kinase: thiD (LVO79_20440).
3. 4-Amino-2-methyl-5-(phosphooxymethyl)pyrimidine <=> 4-Amino-5-hydroxymethyl-2-methylpyrimidine diphosphate. ATP + 4-Amino-2-methyl-5-(phosphooxymethyl)pyrimidine <=> ADP + 4-Amino-5-hydroxymethyl-2-methylpyrimidine diphosphate (R04509, EC 2.7.4.7). Catalysed by hydroxymethylpyrimidine/phosphomethylpyrimidine kinase: thiD.
4. 4-Amino-5-hydroxymethyl-2-methylpyrimidine diphosphate + 4-Methyl-5-(2-phosphooxyethyl)thiazole <=> Thiamin monophosphate. 4-Amino-5-hydroxymethyl-2-methylpyrimidine diphosphate + 4-Methyl-5-(2-phosphooxyethyl)thiazole <=> Diphosphate + Thiamin monophosphate (R03223, EC 2.5.1.3). Catalysed by thiamine-phosphate pyrophosphorylase: LVO79_10170, thiE (LVO79_20435).

Serine biosynthesis, glycerate-3P => serine (module M00020, complete in this genome)
1. 3-Phospho-D-glycerate <=> 3-Phosphonooxypyruvate. 3-Phospho-D-glycerate + NAD+ <=> 3-Phosphonooxypyruvate + NADH + H+ (R01513, EC 1.1.1.95). Catalysed by D-3-phosphoglycerate dehydrogenase / 2-oxoglutarate reductase: LVO79_02490, serA (LVO79_14495), LVO79_19390, LVO79_20400.
2. 3-Phosphonooxypyruvate <=> O-Phospho-L-serine. O-Phospho-L-serine + 2-Oxoglutarate <=> 3-Phosphonooxypyruvate + L-Glutamate (R04173, EC 2.6.1.52). Catalysed by phosphoserine aminotransferase: LVO79_14500.
3. O-Phospho-L-serine <=> L-Serine. O-Phospho-L-serine + H2O <=> L-Serine + Orthophosphate (R00582, EC 3.1.3.3). Catalysed by phosphoserine phosphatase: serB (LVO79_14505).

Phenylalanine biosynthesis, chorismate => phenylpyruvate => phenylalanine (module M00024, complete in this genome)
1. Chorismate <=> Prephenate (R01715, EC 5.4.99.5). Catalysed by chorismate mutase: LVO79_00610.
2. Prephenate <=> Phenylpyruvate. Prephenate <=> Phenylpyruvate + H2O + CO2 (R01373, EC 4.2.1.51). Catalysed by prephenate dehydratase: LVO79_14150.
3. Phenylpyruvate <=> L-Phenylalanine. L-Phenylalanine + 2-Oxoglutarate <=> Phenylpyruvate + L-Glutamate (R00694, EC 2.6.1.1, 2.6.1.57, 2.6.1.9). Catalysed by aspartate aminotransferase: LVO79_12680; histidinol-phosphate aminotransferase: LVO79_10395, hisC (LVO79_17480); aromatic-amino-acid transaminase: LVO79_00650.

C10-C20 isoprenoid biosynthesis, bacteria (module M00364, complete in this genome)
1. Dimethylallyl diphosphate + Isopentenyl diphosphate <=> Geranyl diphosphate. Dimethylallyl diphosphate + Isopentenyl diphosphate <=> Diphosphate + Geranyl diphosphate (R01658, EC 2.5.1.1). Catalysed by farnesyl diphosphate synthase: LVO79_14910; geranylgeranyl diphosphate synthase, type II: LVO79_17405.
2. Geranyl diphosphate + Isopentenyl diphosphate <=> trans,trans-Farnesyl diphosphate. Geranyl diphosphate + Isopentenyl diphosphate <=> Diphosphate + trans,trans-Farnesyl diphosphate (R02003, EC 2.5.1.10). Catalysed by farnesyl diphosphate synthase: LVO79_14910; geranylgeranyl diphosphate synthase, type II: LVO79_17405.
3. trans,trans-Farnesyl diphosphate + Isopentenyl diphosphate <=> Geranylgeranyl diphosphate. trans,trans-Farnesyl diphosphate + Isopentenyl diphosphate <=> Diphosphate + Geranylgeranyl diphosphate (R02061, EC 2.5.1.29). Catalysed by geranylgeranyl diphosphate synthase, type II: LVO79_17405.

Tyrosine biosynthesis, chorismate => arogenate => tyrosine (module M00040, complete in this genome)
1. Chorismate <=> Prephenate. Reaction R01715 (LVO79_00610), as in step 1 of module M00024.
2. Prephenate <=> L-Arogenate. Oxaloacetate + L-Arogenate <=> L-Aspartate + Prephenate (R01731, EC 2.6.1.57). Catalysed by aromatic-amino-acid transaminase: LVO79_00650.
3. L-Arogenate <=> L-Tyrosine. L-Arogenate + NAD+ <=> L-Tyrosine + CO2 + NADH + H+ (R00732, EC 1.3.1.43). Catalysed by cyclohexadieny/prephenate dehydrogenase: LVO79_17485.

Proline biosynthesis, glutamate => proline (module M00015, complete in this genome)
1. L-Glutamate <=> L-Glutamyl 5-phosphate. ATP + L-Glutamate <=> ADP + L-Glutamyl 5-phosphate (R00239, EC 2.7.2.11). Catalysed by glutamate 5-kinase: proB (LVO79_10200).
2. L-Glutamyl 5-phosphate <=> L-Glutamate 5-semialdehyde. L-Glutamate 5-semialdehyde + Orthophosphate + NADP+ <=> L-Glutamyl 5-phosphate + NADPH + H+ (R03313, EC 1.2.1.41). Catalysed by glutamate-5-semialdehyde dehydrogenase: LVO79_10195.
3. L-Glutamate 5-semialdehyde <=> (S)-1-Pyrroline-5-carboxylate. L-Glutamate 5-semialdehyde <=> (S)-1-Pyrroline-5-carboxylate + H2O (R03314). Non-enzymatic.
4. (S)-1-Pyrroline-5-carboxylate <=> L-Proline. L-Proline + NADP+ <=> (S)-1-Pyrroline-5-carboxylate + NADPH + H+ (R01251, EC 1.5.1.2). Catalysed by pyrroline-5-carboxylate reductase: proC (LVO79_01980).

UDP-Glc biosynthesis, Glc => UDP-Glc (module M00549, complete in this genome)
1. alpha-D-Glucose <=> alpha-D-Glucose 6-phosphate. ATP + alpha-D-Glucose <=> ADP + alpha-D-Glucose 6-phosphate (R01786, EC 2.7.1.2). Catalysed by glucokinase: LVO79_07715.
2. alpha-D-Glucose 6-phosphate <=> D-Glucose 1-phosphate. D-Glucose 1-phosphate <=> alpha-D-Glucose 6-phosphate (R00959, EC 5.4.2.2). Catalysed by phosphoglucomutase: LVO79_08215.
3. D-Glucose 1-phosphate <=> UDP-glucose. Reaction R00289 (LVO79_08170, galU), as in step 1 of module M00854.

Betaine biosynthesis, choline => betaine (module M00555, complete in this genome)
1. Choline <=> Betaine aldehyde. Choline + Acceptor <=> Betaine aldehyde + Reduced acceptor (R01025, EC 1.1.99.1). Catalysed by choline dehydrogenase: betA (LVO79_04950).
2. Betaine aldehyde <=> Betaine. Betaine aldehyde + NAD+ + H2O <=> Betaine + NADH + 2 H+ (R02565, EC 1.2.1.8). Catalysed by betaine-aldehyde dehydrogenase: betB (LVO79_04945), LVO79_19220. Alternatively: Betaine aldehyde + NADP+ + H2O <=> Betaine + NADPH + 2 H+ (R02566, EC 1.2.1.8). Catalysed by betaine-aldehyde dehydrogenase: betB, LVO79_19220.

Assimilatory nitrate reduction, nitrate => ammonia (module M00531, complete in this genome)
1. Nitrate <=> Nitrite. Nitrite + Acceptor + H2O <=> Nitrate + Reduced acceptor (R00798, EC 1.7.99.-). Catalysed by assimilatory nitrate reductase catalytic subunit: LVO79_07260.
2. Nitrite <=> Ammonia. Ammonia + 3 NAD+ + 2 H2O <=> Nitrite + 3 NADH + 3 H+ (R00787, EC 1.7.1.4). Catalysed by nitrite reductase [NAD(P)H] small subunit: nirD (LVO79_07255); nitrite reductase [NAD(P)H] large subunit: nirB (LVO79_07250). Alternatively: Ammonia + 3 NADP+ + 2 H2O <=> Nitrite + 3 NADPH + 3 H+ (R00789, EC 1.7.1.4). Catalysed by nitrite reductase [NAD(P)H] small subunit: nirD; nitrite reductase [NAD(P)H] large subunit: nirB.

Phthalate degradation, phthalate => protocatechuate (module M00623, complete in this genome)
1. Phthalate <=> cis-4,5-Dihydroxycyclohexa-1(6),2-diene-1,2-dicarboxylate. Phthalate + Oxygen + NADH + H+ <=> cis-4,5-Dihydroxycyclohexa-1(6),2-diene-1,2-dicarboxylate + NAD+ (R03630, EC 1.14.12.7). Catalysed by phthalate 4,5-dioxygenase: LVO79_19250; phthalate 4,5-dioxygenase reductase component: LVO79_19200.
2. cis-4,5-Dihydroxycyclohexa-1(6),2-diene-1,2-dicarboxylate <=> 4,5-Dihydroxyphthalate. cis-4,5-Dihydroxycyclohexa-1(6),2-diene-1,2-dicarboxylate + NAD+ <=> 4,5-Dihydroxyphthalate + NADH + H+ (R05275, EC 1.3.1.64). Catalysed by phthalate 4,5-cis-dihydrodiol dehydrogenase: LVO79_19205.
3. 4,5-Dihydroxyphthalate <=> 3,4-Dihydroxybenzoate. 4,5-Dihydroxyphthalate <=> 3,4-Dihydroxybenzoate + CO2 (R01635, EC 4.1.1.55). Catalysed by 4,5-dihydroxyphthalate decarboxylase: LVO79_19210.

Phosphatidylcholine (PC) biosynthesis, PE => PC (module M00091, complete in this genome)
1. Phosphatidylethanolamine <=> Phosphatidyl-N-methylethanolamine. S-Adenosyl-L-methionine + Phosphatidylethanolamine <=> S-Adenosyl-L-homocysteine + Phosphatidyl-N-methylethanolamine (R02056, EC 2.1.1.17). Catalysed by phosphatidylethanolamine/phosphatidyl-N-methylethanolamine N-methyltransferase: LVO79_05715.
2. Phosphatidyl-N-methylethanolamine <=> Phosphatidyl-N-dimethylethanolamine. S-Adenosyl-L-methionine + Phosphatidyl-N-methylethanolamine <=> S-Adenosyl-L-homocysteine + Phosphatidyl-N-dimethylethanolamine (R03424, EC 2.1.1.71). Catalysed by phosphatidylethanolamine/phosphatidyl-N-methylethanolamine N-methyltransferase: LVO79_05715.
3. Phosphatidyl-N-dimethylethanolamine <=> Phosphatidylcholine. S-Adenosyl-L-methionine + Phosphatidyl-N-dimethylethanolamine <=> S-Adenosyl-L-homocysteine + Phosphatidylcholine (R01320, EC 2.1.1.71). Catalysed by phosphatidylethanolamine/phosphatidyl-N-methylethanolamine N-methyltransferase: LVO79_05715.

Phosphatidylethanolamine (PE) biosynthesis, PA => PS => PE (module M00093, complete in this genome)
1. Phosphatidate <=> CDP-diacylglycerol. CTP + Phosphatidate <=> Diphosphate + CDP-diacylglycerol (R01799, EC 2.7.7.41). Catalysed by phosphatidate cytidylyltransferase: LVO79_08935.
2. CDP-diacylglycerol <=> Phosphatidylserine. CDP-diacylglycerol + L-Serine <=> CMP + Phosphatidylserine (R01800, EC 2.7.8.8). Catalysed by CDP-diacylglycerol---serine O-phosphatidyltransferase: pssA (LVO79_05710).
3. Phosphatidylserine <=> Phosphatidylethanolamine. Phosphatidylserine <=> Phosphatidylethanolamine + CO2 (R02055, EC 4.1.1.65). Catalysed by phosphatidylserine decarboxylase: LVO79_05705.

Arginine biosynthesis, ornithine => arginine (module M00844, complete in this genome)
1. Carbamoyl phosphate + L-Ornithine <=> L-Citrulline. Carbamoyl phosphate + L-Ornithine <=> Orthophosphate + L-Citrulline (R01398, EC 2.1.3.3). Catalysed by ornithine carbamoyltransferase: argF (LVO79_02695).
2. L-Citrulline + L-Aspartate <=> N-(L-Arginino)succinate. ATP + L-Citrulline + L-Aspartate <=> AMP + Diphosphate + N-(L-Arginino)succinate (R01954, EC 6.3.4.5). Catalysed by argininosuccinate synthase: LVO79_15195.
3. N-(L-Arginino)succinate <=> L-Arginine + Fumarate. N-(L-Arginino)succinate <=> Fumarate + L-Arginine (R01086, EC 4.3.2.1). Catalysed by argininosuccinate lyase: argH (LVO79_17505).

GDP-Man biosynthesis, Fru-6P => GDP-Man (module M01000, complete in this genome)
1. D-Fructose 6-phosphate <=> D-Mannose 6-phosphate. D-Mannose 6-phosphate <=> D-Fructose 6-phosphate (R00772, EC 5.3.1.8). Catalysed by mannose-1-phosphate guanylyltransferase / mannose-6-phosphate isomerase: LVO79_09310, LVO79_18280.
2. D-Mannose 6-phosphate <=> D-Mannose 1-phosphate (R01818, EC 5.4.2.8). Catalysed by phosphomannomutase: LVO79_18305.
3. D-Mannose 1-phosphate <=> GDP-mannose. GTP + D-Mannose 1-phosphate <=> Diphosphate + GDP-mannose (R00885, EC 2.7.7.13). Catalysed by mannose-1-phosphate guanylyltransferase / mannose-6-phosphate isomerase: LVO79_09310, LVO79_18280.

Cysteine biosynthesis, serine => cysteine (module M00021, complete in this genome)
1. L-Serine <=> O-Acetyl-L-serine. L-Serine + Acetyl-CoA <=> O-Acetyl-L-serine + CoA (R00586, EC 2.3.1.30). Catalysed by serine O-acetyltransferase: cysE (LVO79_11890).
2. O-Acetyl-L-serine + Hydrogen sulfide <=> L-Cysteine. O-Acetyl-L-serine + Hydrogen sulfide <=> L-Cysteine + Acetate (R00897, EC 2.5.1.47). Catalysed by cysteine synthase: LVO79_04385.

Polyamine biosynthesis, arginine => ornithine => putrescine (module M00134, complete in this genome)
1. L-Arginine <=> L-Ornithine. L-Arginine + H2O <=> L-Ornithine + Urea (R00551, EC 3.5.3.1). Catalysed by arginase: rocF (LVO79_09750).
2. L-Ornithine <=> Putrescine. L-Ornithine <=> Putrescine + CO2 (R00670, EC 4.1.1.17). Catalysed by ornithine decarboxylase: LVO79_01115, LVO79_03110.

Glutathione biosynthesis, glutamate => glutathione (module M00118, complete in this genome)
1. L-Glutamate <=> gamma-L-Glutamyl-L-cysteine. ATP + L-Glutamate + L-Cysteine <=> ADP + Orthophosphate + gamma-L-Glutamyl-L-cysteine (R00894, EC 6.3.2.2). Catalysed by glutamate---cysteine ligase: LVO79_00955.
2. gamma-L-Glutamyl-L-cysteine <=> Glutathione. ATP + gamma-L-Glutamyl-L-cysteine + Glycine <=> ADP + Orthophosphate + Glutathione (R00497, EC 6.3.2.3). Catalysed by glutathione synthase: gshB (LVO79_13315).

CAM (Crassulacean acid metabolism), light (module M00169, complete in this genome)
1. (S)-Malate <=> Pyruvate + CO2. (S)-Malate + NADP+ <=> Pyruvate + CO2 + NADPH + H+ (R00216, EC 1.1.1.40). Catalysed by malate dehydrogenase (oxaloacetate-decarboxylating)(NADP+): LVO79_02805, LVO79_16915.
2. Pyruvate <=> Phosphoenolpyruvate. ATP + Pyruvate + Orthophosphate <=> AMP + Phosphoenolpyruvate + Diphosphate (R00206, EC 2.7.9.1). Catalysed by pyruvate, orthophosphate dikinase: LVO79_08810.

Proline degradation, proline => glutamate (module M00970, complete in this genome)
1. L-Proline <=> (S)-1-Pyrroline-5-carboxylate. L-Proline + Quinone <=> (S)-1-Pyrroline-5-carboxylate + Hydroquinone (R01253, EC 1.5.5.2). Catalysed by RHH-type transcriptional regulator, proline utilization regulon repressor / proline dehydrogenase / delta 1-pyrroline-5-carboxylate dehydrogenase: putA (LVO79_02175).
2. (S)-1-Pyrroline-5-carboxylate <=> L-Glutamate 5-semialdehyde. L-Glutamate 5-semialdehyde <=> (S)-1-Pyrroline-5-carboxylate + H2O (R03314). Non-enzymatic.
3. L-Glutamate 5-semialdehyde <=> L-Glutamate. L-Glutamate 5-semialdehyde + NADP+ + H2O <=> L-Glutamate + NADPH + H+ (R13148, EC 1.2.1.88). Catalysed by RHH-type transcriptional regulator, proline utilization regulon repressor / proline dehydrogenase / delta 1-pyrroline-5-carboxylate dehydrogenase: putA.

UDP-GlcA/GalA biosynthesis, UDP-Glc => UDP-GlcA => UDP-GalA (module M00999, complete in this genome)
1. UDP-glucose <=> UDP-glucuronate. UDP-glucose + H2O + 2 NAD+ <=> UDP-glucuronate + 2 NADH + 2 H+ (R00286, EC 1.1.1.22). Catalysed by UDPglucose 6-dehydrogenase: LVO79_17235.
2. UDP-glucuronate <=> UDP-D-galacturonate (R01385, EC 5.1.3.6). Catalysed by UDP-glucuronate 4-epimerase: LVO79_00515.

3-Hydroxypropionate bi-cycle (module M00376, partly present)
1. Acetyl-CoA <=> Malonyl-CoA. Reaction R00742 (accC, LVO79_01800, accD, accB), as in step 1 of module M00082.
2. Malonyl-CoA <=> 3-Oxopropanoate. Reaction R00740. No gene is listed for this step.
3. 3-Oxopropanoate <=> 3-Hydroxypropanoate. Reaction R09289. No gene is listed for this step.
4. 3-Hydroxypropanoate <=> 3-Hydroxypropionyl-CoA. Reaction R09286. No gene is listed for this step.
5. 3-Hydroxypropionyl-CoA <=> Propenoyl-CoA. 3-Hydroxypropionyl-CoA <=> Propenoyl-CoA + H2O (R03045, EC 4.2.1.17). Catalysed by 3-hydroxyacyl-CoA dehydrogenase / enoyl-CoA hydratase / 3-hydroxybutyryl-CoA epimerase: LVO79_03660, LVO79_07195, LVO79_19020; 3-hydroxyacyl-CoA dehydrogenase / enoyl-CoA hydratase / 3-hydroxybutyryl-CoA epimerase / enoyl-CoA isomerase: LVO79_07205.
6. Propenoyl-CoA <=> Propanoyl-CoA. Propanoyl-CoA + NADP+ <=> Propenoyl-CoA + NADPH + H+ (R00919, EC 1.3.1.-). Catalysed by acrylyl-CoA reductase (NADPH): LVO79_15440.
7. Propanoyl-CoA <=> (S)-Methylmalonyl-CoA. Reaction R01859 (LVO79_09915, LVO79_09945), as in step 12 of module M00373.
8. (S)-Methylmalonyl-CoA <=> (R)-Methylmalonyl-CoA. Reaction R02765 (mce), as in step 13 of module M00373.
9. (R)-Methylmalonyl-CoA <=> Succinyl-CoA. Reaction R00833 (scpA), as in step 14 of module M00373.
10. Succinyl-CoA <=> Succinate. Reaction R00406. No gene is listed for this step.
11. Succinate <=> Fumarate. Reaction R02164 (sdhA, LVO79_01100, sdhC, sdhD), as in step 8 of module M00009.
12. Fumarate <=> (S)-Malate. Reaction R01082 (fumC, LVO79_19965), as in step 9 of module M00009.
13. (S)-Malate <=> L-Malyl-CoA. Reaction R00406. No gene is listed for this step.
14. L-Malyl-CoA <=> Acetyl-CoA + Glyoxylate. Reaction R00473 (LVO79_03465), as in step 10 of module M00373.
15. From the product of step 6: Propanoyl-CoA <=> L-erythro-3-Methylmalyl-CoA. Reaction R00934 (LVO79_03465), as in step 9 of module M00373.
16. L-erythro-3-Methylmalyl-CoA <=> 2-Methylfumaryl-CoA. Reaction R05076 (LVO79_01070), as in step 8 of module M00373.
17. 2-Methylfumaryl-CoA <=> 3-Methylfumaryl-CoA. Reaction R09283. No gene is listed for this step.
18. 3-Methylfumaryl-CoA <=> (3S)-Citramalyl-CoA. Reaction R09282. No gene is listed for this step.
19. (3S)-Citramalyl-CoA <=> Acetyl-CoA + Pyruvate (R00237, EC 4.1.3.25). Catalysed by malyl-CoA/(S)-citramalyl-CoA lyase: LVO79_03465.

Reductive pentose phosphate cycle (Calvin cycle) (module M00165, partly present)
1. CO2 + D-Ribulose 1,5-bisphosphate <=> 3-Phospho-D-glycerate. Reaction R00024. No gene is listed for this step.
2. 3-Phospho-D-glycerate <=> 3-Phospho-D-glyceroyl phosphate. Reaction R01512 (LVO79_04015), as in step 4 of module M00003.
3. 3-Phospho-D-glyceroyl phosphate <=> D-Glyceraldehyde 3-phosphate. Reaction R01061 (gap, LVO79_12090), as in step 5 of module M00003.
4. D-Glyceraldehyde 3-phosphate <=> Glycerone phosphate. Reaction R01015 (tpiA), as in step 6 of module M00003.
5. D-Glyceraldehyde 3-phosphate + Glycerone phosphate <=> D-Fructose 1,6-bisphosphate. Reaction R01068 (LVO79_10000), as in step 7 of module M00003.
6. D-Fructose 1,6-bisphosphate <=> D-Fructose 6-phosphate. Reaction R00762 (glpX), as in step 8 of module M00003.
7. D-Fructose 6-phosphate + D-Glyceraldehyde 3-phosphate <=> D-Erythrose 4-phosphate + D-Xylulose 5-phosphate. Reaction R01067 (tkt), as in step 1 of module M00007.
8. D-Erythrose 4-phosphate + Glycerone phosphate <=> Sedoheptulose 1,7-bisphosphate. Sedoheptulose 1,7-bisphosphate <=> Glycerone phosphate + D-Erythrose 4-phosphate (R01829, EC 4.1.2.13). Catalysed by fructose-bisphosphate aldolase, class I: LVO79_10000.
9. From the product of step 7: D-Erythrose 4-phosphate + D-Fructose 6-phosphate <=> Sedoheptulose 7-phosphate + D-Glyceraldehyde 3-phosphate. Reaction R08575 (fsa), as in step 2 of module M00007.
10. From the product of step 8: Sedoheptulose 1,7-bisphosphate <=> Sedoheptulose 7-phosphate. Sedoheptulose 1,7-bisphosphate + H2O <=> Sedoheptulose 7-phosphate + Orthophosphate (R01845, EC 3.1.3.11, 3.1.3.37). Catalysed by fructose-1,6-bisphosphatase II / sedoheptulose-1,7-bisphosphatase: glpX.
11. Sedoheptulose 7-phosphate + D-Glyceraldehyde 3-phosphate <=> D-Ribose 5-phosphate + D-Xylulose 5-phosphate. Reaction R01641 (tkt), as in step 3 of module M00007.
12. D-Ribose 5-phosphate <=> D-Ribulose 5-phosphate. Reaction R01056 (rpiA, rpiB), as in step 5 of module M00007.
13. From the product of step 11: D-Xylulose 5-phosphate <=> D-Ribulose 5-phosphate. Reaction R01529 (rpe), as in step 4 of module M00007.
14. D-Ribulose 5-phosphate <=> D-Ribulose 1,5-bisphosphate. Reaction R01523. No gene is listed for this step.

Tetrahydrofolate biosynthesis, GTP => THF (module M00126, partly present)
1. GTP <=> Formamidopyrimidine nucleoside triphosphate. GTP + H2O <=> Formamidopyrimidine nucleoside triphosphate (R00428, EC 3.5.4.16). Catalysed by GTP cyclohydrolase IB: folE2 (LVO79_12165).
2. Formamidopyrimidine nucleoside triphosphate <=> 2,5-Diaminopyrimidine nucleoside triphosphate. Formamidopyrimidine nucleoside triphosphate + H2O <=> 2,5-Diaminopyrimidine nucleoside triphosphate + Formate (R05046, EC 3.5.4.16). Catalysed by GTP cyclohydrolase IB: folE2.
3. 2,5-Diaminopyrimidine nucleoside triphosphate <=> 2,5-Diamino-6-(5'-triphosphoryl-3',4'-trihydroxy-2'-oxopentyl)-amino-4-oxopyrimidine (R05048, EC 3.5.4.16). Catalysed by GTP cyclohydrolase IB: folE2.
4. 2,5-Diamino-6-(5'-triphosphoryl-3',4'-trihydroxy-2'-oxopentyl)-amino-4-oxopyrimidine <=> 7,8-Dihydroneopterin 3'-triphosphate. 7,8-Dihydroneopterin 3'-triphosphate + H2O <=> 2,5-Diamino-6-(5'-triphosphoryl-3',4'-trihydroxy-2'-oxopentyl)-amino-4-oxopyrimidine (R04639, EC 3.5.4.16). Catalysed by GTP cyclohydrolase IB: folE2.
5. 7,8-Dihydroneopterin 3'-triphosphate <=> Dihydroneopterin phosphate. Reaction R04638. No gene is listed for this step.
6. Dihydroneopterin phosphate <=> 7,8-Dihydroneopterin. Reaction R04621. No gene is listed for this step.
- Alternative to steps 5-6: 7,8-Dihydroneopterin 3'-triphosphate <=> 7,8-Dihydroneopterin. 7,8-Dihydroneopterin 3'-triphosphate + 3 H2O <=> 7,8-Dihydroneopterin + 3 Orthophosphate (R04620, EC 3.1.3.1). Catalysed by alkaline phosphatase: LVO79_10365.
7. 7,8-Dihydroneopterin <=> 6-(Hydroxymethyl)-7,8-dihydropterin. 7,8-Dihydroneopterin <=> Glycolaldehyde + 6-(Hydroxymethyl)-7,8-dihydropterin (R03504, EC 4.1.2.25). Catalysed by 7,8-dihydroneopterin aldolase/epimerase/oxygenase: LVO79_08820.
8. 6-(Hydroxymethyl)-7,8-dihydropterin <=> 6-Hydroxymethyl-7,8-dihydropterin diphosphate. ATP + 6-(Hydroxymethyl)-7,8-dihydropterin <=> AMP + 6-Hydroxymethyl-7,8-dihydropterin diphosphate (R03503, EC 2.7.6.3). Catalysed by 2-amino-4-hydroxy-6-hydroxymethyldihydropteridine diphosphokinase: folK (LVO79_17715).
9. From the product of step 7: 6-(Hydroxymethyl)-7,8-dihydropterin <=> Dihydropteroate. 6-(Hydroxymethyl)-7,8-dihydropterin + 4-Aminobenzoate <=> Dihydropteroate + H2O (R03066, EC 2.5.1.15). Catalysed by dihydropteroate synthase: folP (LVO79_08825).
10. From the product of step 8: 6-Hydroxymethyl-7,8-dihydropterin diphosphate <=> Dihydropteroate. 6-Hydroxymethyl-7,8-dihydropterin diphosphate + 4-Aminobenzoate <=> Diphosphate + Dihydropteroate (R03067, EC 2.5.1.15). Catalysed by dihydropteroate synthase: folP.
11. Dihydropteroate <=> Dihydrofolate. ATP + Dihydropteroate + L-Glutamate <=> ADP + Orthophosphate + Dihydrofolate (R02237, EC 6.3.2.12, 6.3.2.17). Catalysed by dihydrofolate synthase / folylpolyglutamate synthase: LVO79_15700.
12. Dihydrofolate <=> Tetrahydrofolate. Reaction R00936 or R00939. No gene is listed for this step.

Pentose phosphate pathway (Pentose phosphate cycle) (module M00004, partly present)
1. beta-D-Glucose 6-phosphate <=> D-Glucono-1,5-lactone 6-phosphate. Reaction R02736 (zwf), as in step 1 of module M00008. Alternatively: beta-D-Glucose 6-phosphate + NAD+ <=> D-Glucono-1,5-lactone 6-phosphate + NADH + H+ (R10907, EC 1.1.1.363). Catalysed by glucose-6-phosphate 1-dehydrogenase: zwf.
2. D-Glucono-1,5-lactone 6-phosphate <=> 6-Phospho-D-gluconate. Reaction R02035 (pgl), as in step 2 of module M00008.
3. 6-Phospho-D-gluconate <=> D-Ribulose 5-phosphate. Reaction R01528 or R10221. No gene is listed for this step.
4. D-Ribulose 5-phosphate <=> D-Xylulose 5-phosphate. Reaction R01529 (rpe), as in step 4 of module M00007.
5. From the product of step 3: D-Ribulose 5-phosphate <=> D-Ribose 5-phosphate. Reaction R01056 (rpiA, rpiB), as in step 5 of module M00007.
6. D-Ribose 5-phosphate + D-Xylulose 5-phosphate <=> Sedoheptulose 7-phosphate + D-Glyceraldehyde 3-phosphate. Reaction R01641 (tkt), as in step 3 of module M00007.
7. Sedoheptulose 7-phosphate + D-Glyceraldehyde 3-phosphate <=> D-Erythrose 4-phosphate + D-Fructose 6-phosphate. Reaction R08575 (fsa), as in step 2 of module M00007.
8. D-Erythrose 4-phosphate + D-Xylulose 5-phosphate <=> D-Fructose 6-phosphate + D-Glyceraldehyde 3-phosphate. Reaction R01067 (tkt), as in step 1 of module M00007.
9. D-Fructose 6-phosphate <=> alpha-D-Glucose 6-phosphate. alpha-D-Glucose 6-phosphate <=> D-Fructose 6-phosphate (R13199, EC 5.3.1.9). Catalysed by glucose-6-phosphate isomerase: pgi (LVO79_10805).
10. alpha-D-Glucose 6-phosphate <=> beta-D-Glucose 6-phosphate (R02739, EC 5.3.1.9). Catalysed by glucose-6-phosphate isomerase: pgi.

Histidine biosynthesis, PRPP => histidine (module M00026, partly present)
1. 5-Phospho-alpha-D-ribose 1-diphosphate <=> 1-(5-Phospho-D-ribosyl)-ATP. 1-(5-Phospho-D-ribosyl)-ATP + Diphosphate <=> ATP + 5-Phospho-alpha-D-ribose 1-diphosphate (R01071, EC 2.4.2.17). Catalysed by ATP phosphoribosyltransferase: hisG (LVO79_12415); ATP phosphoribosyltransferase regulatory subunit: LVO79_12420.
2. 1-(5-Phospho-D-ribosyl)-ATP <=> Phosphoribosyl-AMP. 1-(5-Phospho-D-ribosyl)-ATP + H2O <=> Phosphoribosyl-AMP + Diphosphate (R04035, EC 3.6.1.31). Catalysed by phosphoribosyl-ATP pyrophosphohydrolase: LVO79_12250.
3. Phosphoribosyl-AMP <=> 5-(5-Phospho-D-ribosylaminoformimino)-1-(5-phosphoribosyl)-imidazole-4-carboxamide. Phosphoribosyl-AMP + H2O <=> 5-(5-Phospho-D-ribosylaminoformimino)-1-(5-phosphoribosyl)-imidazole-4-carboxamide (R04037, EC 3.5.4.19). Catalysed by phosphoribosyl-AMP cyclohydrolase: hisI (LVO79_10935).
4. 5-(5-Phospho-D-ribosylaminoformimino)-1-(5-phosphoribosyl)-imidazole-4-carboxamide <=> N-(5'-Phospho-D-1'-ribulosylformimino)-5-amino-1-(5''-phospho-D-ribosyl)-4-imidazolecarboxamide (R04640, EC 5.3.1.16). Catalysed by phosphoribosylformimino-5-aminoimidazole carboxamide ribotide isomerase: hisA (LVO79_12235).
5. N-(5'-Phospho-D-1'-ribulosylformimino)-5-amino-1-(5''-phospho-D-ribosyl)-4-imidazolecarboxamide <=> D-erythro-1-(Imidazol-4-yl)glycerol 3-phosphate. N-(5'-Phospho-D-1'-ribulosylformimino)-5-amino-1-(5''-phospho-D-ribosyl)-4-imidazolecarboxamide + L-Glutamine <=> D-erythro-1-(Imidazol-4-yl)glycerol 3-phosphate + 1-(5'-Phosphoribosyl)-5-amino-4-imidazolecarboxamide + L-Glutamate (R04558, EC 4.3.2.10). Catalysed by imidazole glycerol-phosphate synthase subunit HisF: hisF (LVO79_12245); imidazole glycerol-phosphate synthase subunit HisH: hisH (LVO79_12220).
6. D-erythro-1-(Imidazol-4-yl)glycerol 3-phosphate <=> 3-(Imidazol-4-yl)-2-oxopropyl phosphate. D-erythro-1-(Imidazol-4-yl)glycerol 3-phosphate <=> 3-(Imidazol-4-yl)-2-oxopropyl phosphate + H2O (R03457, EC 4.2.1.19). Catalysed by imidazoleglycerol-phosphate dehydratase: hisB (LVO79_12215).
7. 3-(Imidazol-4-yl)-2-oxopropyl phosphate <=> L-Histidinol phosphate. L-Histidinol phosphate + 2-Oxoglutarate <=> 3-(Imidazol-4-yl)-2-oxopropyl phosphate + L-Glutamate (R03243, EC 2.6.1.9). Catalysed by histidinol-phosphate aminotransferase: LVO79_10395, hisC.
8. L-Histidinol phosphate <=> L-Histidinol. Reaction R03013. No gene is listed for this step.
9. L-Histidinol <=> L-Histidinal. L-Histidinol + NAD+ <=> L-Histidinal + NADH + H+ (R03012, EC 1.1.1.23). Catalysed by histidinol dehydrogenase: hisD (LVO79_03010).
10. L-Histidinal <=> L-Histidine. L-Histidinal + H2O + NAD+ <=> L-Histidine + NADH + H+ (R01163, EC 1.1.1.23). Catalysed by histidinol dehydrogenase: hisD.

Phenylacetate degradation, phenylaxetate => acetyl-CoA/succinyl-CoA (module M00878, partly present)
1. Phenylacetic acid <=> Phenylacetyl-CoA. ATP + Phenylacetic acid + CoA <=> AMP + Diphosphate + Phenylacetyl-CoA (R02539, EC 6.2.1.30). Catalysed by phenylacetate-CoA ligase: paaF (LVO79_05415).
2. Phenylacetyl-CoA <=> 2-(1,2-Epoxy-1,2-dihydrophenyl)acetyl-CoA. Phenylacetyl-CoA + Oxygen + NADPH + H+ <=> 2-(1,2-Epoxy-1,2-dihydrophenyl)acetyl-CoA + H2O + NADP+ (R09838, EC 1.14.13.149). Catalysed by ring-1,2-phenylacetyl-CoA epoxidase subunit PaaA: paaA (LVO79_05360); ring-1,2-phenylacetyl-CoA epoxidase subunit PaaB: paaB (LVO79_05365); ring-1,2-phenylacetyl-CoA epoxidase subunit PaaC: paaC (LVO79_05370); ring-1,2-phenylacetyl-CoA epoxidase subunit PaaD: paaJ (LVO79_05375); ring-1,2-phenylacetyl-CoA epoxidase subunit PaaE: paaK (LVO79_05380).
3. 2-(1,2-Epoxy-1,2-dihydrophenyl)acetyl-CoA <=> 2-Oxepin-2(3H)-ylideneacetyl-CoA (R09837, EC 5.3.3.18). Catalysed by 2-(1,2-epoxy-1,2-dihydrophenyl)acetyl-CoA isomerase: paaG (LVO79_05425), LVO79_07150, LVO79_10785.
4. 2-Oxepin-2(3H)-ylideneacetyl-CoA <=> 3-Oxo-5,6-dehydrosuberyl-CoA semialdehyde. 2-Oxepin-2(3H)-ylideneacetyl-CoA + H2O <=> 3-Oxo-5,6-dehydrosuberyl-CoA semialdehyde (R09836, EC 3.3.2.12). Catalysed by oxepin-CoA hydrolase / 3-oxo-5,6-dehydrosuberyl-CoA semialdehyde dehydrogenase: paaZ (LVO79_05385).
5. 3-Oxo-5,6-dehydrosuberyl-CoA semialdehyde <=> 3-Oxo-5,6-dehydrosuberyl-CoA. 3-Oxo-5,6-dehydrosuberyl-CoA semialdehyde + NADP+ + H2O <=> 3-Oxo-5,6-dehydrosuberyl-CoA + NADPH + H+ (R09820, EC 1.2.1.91). Catalysed by oxepin-CoA hydrolase / 3-oxo-5,6-dehydrosuberyl-CoA semialdehyde dehydrogenase: paaZ.
6. 3-Oxo-5,6-dehydrosuberyl-CoA <=> 5-Carboxy-2-pentenoyl-CoA. 3-Oxo-5,6-dehydrosuberyl-CoA + CoA <=> 5-Carboxy-2-pentenoyl-CoA + Acetyl-CoA (R09839, EC 2.3.1.223). Catalysed by 2-(1,2-epoxy-1,2-dihydrophenyl)acetyl-CoA isomerase: paaG, LVO79_07150, LVO79_10785.
7. 5-Carboxy-2-pentenoyl-CoA <=> (3S)-3-Hydroxyadipyl-CoA. 5-Carboxy-2-pentenoyl-CoA + H2O <=> (3S)-3-Hydroxyadipyl-CoA (R06942, EC 4.2.1.17). Catalysed by 3-hydroxyacyl-CoA dehydrogenase / enoyl-CoA hydratase / 3-hydroxybutyryl-CoA epimerase: LVO79_03660, LVO79_07195, LVO79_19020; 3-hydroxyacyl-CoA dehydrogenase / enoyl-CoA hydratase / 3-hydroxybutyryl-CoA epimerase / enoyl-CoA isomerase: LVO79_07205.
8. (3S)-3-Hydroxyadipyl-CoA <=> 3-Oxoadipyl-CoA. (3S)-3-Hydroxyadipyl-CoA + NAD+ <=> 3-Oxoadipyl-CoA + NADH + H+ (R06941, EC 1.1.1.157, 1.1.1.35). Catalysed by 3-hydroxybutyryl-CoA dehydrogenase: LVO79_12830; 3-hydroxyacyl-CoA dehydrogenase / enoyl-CoA hydratase / 3-hydroxybutyryl-CoA epimerase: LVO79_03660, LVO79_07195, LVO79_19020; 3-hydroxyacyl-CoA dehydrogenase / enoyl-CoA hydratase / 3-hydroxybutyryl-CoA epimerase / enoyl-CoA isomerase: LVO79_07205.
9. 3-Oxoadipyl-CoA <=> Succinyl-CoA. Succinyl-CoA + Acetyl-CoA <=> CoA + 3-Oxoadipyl-CoA (R00829, EC 2.3.1.16). Catalysed by acetyl-CoA acyltransferase: LVO79_16150, LVO79_07145.

Riboflavin biosynthesis, plants and bacteria, GTP => riboflavin/FMN/FAD (module M00125, partly present)
1. GTP <=> 2,5-Diamino-6-(5-phospho-D-ribosylamino)pyrimidin-4(3H)-one. GTP + 4 H2O <=> Formate + 2,5-Diamino-6-(5-phospho-D-ribosylamino)pyrimidin-4(3H)-one + 2 Orthophosphate (R00425, EC 3.5.4.25). Catalysed by GTP cyclohydrolase II: ribA (LVO79_02075), LVO79_02080; 3,4-dihydroxy 2-butanone 4-phosphate synthase / GTP cyclohydrolase II: ribB (LVO79_13870).
2. 2,5-Diamino-6-(5-phospho-D-ribosylamino)pyrimidin-4(3H)-one <=> 5-Amino-6-(5'-phosphoribosylamino)uracil. 2,5-Diamino-6-(5-phospho-D-ribosylamino)pyrimidin-4(3H)-one + H2O <=> 5-Amino-6-(5'-phosphoribosylamino)uracil + Ammonia (R03459, EC 3.5.4.26). Catalysed by diaminohydroxyphosphoribosylaminopyrimidine deaminase / 5-amino-6-(5-phosphoribosylamino)uracil reductase: LVO79_03815.
3. 5-Amino-6-(5'-phosphoribosylamino)uracil <=> 5-Amino-6-(5'-phospho-D-ribitylamino)uracil. 5-Amino-6-(5'-phospho-D-ribitylamino)uracil + NADP+ <=> 5-Amino-6-(5'-phosphoribosylamino)uracil + NADPH + H+ (R03458, EC 1.1.1.193). Catalysed by diaminohydroxyphosphoribosylaminopyrimidine deaminase / 5-amino-6-(5-phosphoribosylamino)uracil reductase: LVO79_03815.
4. 5-Amino-6-(5'-phospho-D-ribitylamino)uracil <=> 5-Amino-6-(1-D-ribitylamino)uracil. Reaction R07280. No gene is listed for this step.
5. New starting compound: D-Ribulose 5-phosphate <=> L-3,4-Dihydroxybutan-2-one 4-phosphate. D-Ribulose 5-phosphate <=> L-3,4-Dihydroxybutan-2-one 4-phosphate + Formate (R07281, EC 4.1.99.12). Catalysed by 3,4-dihydroxy 2-butanone 4-phosphate synthase / GTP cyclohydrolase II: ribB.
6. 5-Amino-6-(1-D-ribitylamino)uracil + L-3,4-Dihydroxybutan-2-one 4-phosphate <=> 6,7-Dimethyl-8-(D-ribityl)lumazine. 5-Amino-6-(1-D-ribitylamino)uracil + L-3,4-Dihydroxybutan-2-one 4-phosphate <=> 6,7-Dimethyl-8-(D-ribityl)lumazine + 2 H2O + Orthophosphate (R04457, EC 2.5.1.78). Catalysed by 6,7-dimethyl-8-ribityllumazine synthase: LVO79_13875.
7. 6,7-Dimethyl-8-(D-ribityl)lumazine <=> Riboflavin. 2 6,7-Dimethyl-8-(D-ribityl)lumazine <=> Riboflavin + 5-Amino-6-(1-D-ribitylamino)uracil (R00066, EC 2.5.1.9). Catalysed by riboflavin synthase: LVO79_03835.
8. Riboflavin <=> FMN. ATP + Riboflavin <=> ADP + FMN (R00549, EC 2.7.1.26). Catalysed by riboflavin kinase / FMN adenylyltransferase: LVO79_14230.
9. FMN <=> FAD. ATP + FMN <=> Diphosphate + FAD (R00161, EC 2.7.7.2). Catalysed by riboflavin kinase / FMN adenylyltransferase: LVO79_14230.

KDO2-lipid A biosynthesis, Raetz pathway, LpxL-LpxM type (module M00060, partly present)
1. UDP-N-acetyl-alpha-D-glucosamine <=> UDP-3-O-(3-hydroxytetradecanoyl)-N-acetylglucosamine. (3R)-3-Hydroxytetradecanoyl-[acyl-carrier protein] + UDP-N-acetyl-alpha-D-glucosamine <=> Acyl-carrier protein + UDP-3-O-(3-hydroxytetradecanoyl)-N-acetylglucosamine (R04567, EC 2.3.1.129). Catalysed by UDP-N-acetylglucosamine acyltransferase: lpxA (LVO79_08905).
